Methylglyoxal Metabolism in an organism or community that the file does not name
Subsystem of EcuniculiEC3 (maureencarey/paradigm), a genome-scale metabolic model of an organism or community that the file does not name. It holds 3 reactions and 2 genes.
The model file names no subsystems; reactions are grouped by the subsystem or pathway that their identifiers have in BiGG, VMH, KEGG or MetaCyc, so a group may be only a fragment of its pathway.

1. L-Lactaldehyde:NADP+ 1-oxidoreductase, EC 1.2.1.49, 1.1.1.283
   H+ + Methylglyoxal + NADPH => L-Lactaldehyde + NADP+  (cytoplasm)
   Genes: AEWR_010810-t26_1-p1
   Rhea 21749, 21750; KEGG R02260; MetaNetX MNXR101010

2. Hydroxyacylglutathione hydrolase, EC 3.1.2.6
   H2O + (R)-S-Lactoylglutathione => Reduced glutathione + H+ + D-Lactate  (cytoplasm)
   Genes: AEWR_020540-t26_1-p1
   Rhea 25247, 25248; KEGG R01736; MetaNetX MNXR100353

3. Aldose reductase (methylglyoxal), EC 1.1.1.-
   H+ + Methylglyoxal + NADPH => Acetol cytosol + NADP+  (cytoplasm)
   Genes: AEWR_010810-t26_1-p1
   Rhea 27986, 27989; KEGG R02528; MetaNetX MNXR95788